Sulfur metabolism - Pseudomonas syringae pv. syringae B728a
KEGG pathway psb00920
Organism: Pseudomonas syringae pv. syringae B728a (Prokaryotes > Bacteria > other Gammaproteobacteria > Pseudomonas)
Projected from a reference pathway through KEGG orthologs, so not all of it need apply to this organism.
Class: Metabolism > Energy metabolism

[Assimilatory sulfate reduction, sulfate => H2S (module M00176, complete in this genome)]
1. Sulfate <=> Adenylyl sulfate. ATP + Sulfate <=> Diphosphate + Adenylyl sulfate (R00529, EC 2.7.7.4). Catalysed by bifunctional enzyme CysN/CysC: Psyr_4126; sulfate adenylyltransferase subunit 2: Psyr_4128.
2. Adenylyl sulfate => 3'-Phosphoadenylyl sulfate. ATP + Adenylyl sulfate <=> ADP + 3'-Phosphoadenylyl sulfate (R00509, EC 2.7.1.25). Catalysed by bifunctional enzyme CysN/CysC: Psyr_4126.
3. 3'-Phosphoadenylyl sulfate => Sulfite. Thioredoxin + 3'-Phosphoadenylyl sulfate <=> Thioredoxin disulfide + Sulfite + Adenosine 3',5'-bisphosphate (R02021, EC 1.8.4.8). Catalysed by phosphoadenosine phosphosulfate reductase: Psyr_2078.
4. Sulfite <=> Hydrogen sulfide. Hydrogen sulfide + 3 NADP+ + 3 H2O <=> Sulfite + 3 NADPH + 3 H+ (R00858, EC 1.8.1.2). Catalysed by sulfite reductase (NADPH) flavoprotein alpha-component: Psyr_4243; sulfite reductase (NADPH) hemoprotein beta-component: Psyr_2462.

[Cysteine biosynthesis, serine => cysteine (module M00021, complete in this genome)]
1. L-Serine => O-Acetyl-L-serine. L-Serine + Acetyl-CoA <=> O-Acetyl-L-serine + CoA (R00586, EC 2.3.1.30). Catalysed by serine O-acetyltransferase: Psyr_0360, Psyr_1235, Psyr_4324.
2. O-Acetyl-L-serine + Hydrogen sulfide => L-Cysteine. O-Acetyl-L-serine + Hydrogen sulfide <=> L-Cysteine + Acetate (R00897, EC 2.5.1.47). Catalysed by cysteine synthase: Psyr_1583.

[Further reactions]
  3-(Methylthio)propanoyl-CoA => 3-(Methylthio)acryloyl-CoA. 3-(Methylthio)propanoyl-CoA + Acceptor <=> 3-(Methylthio)acryloyl-CoA + Reduced acceptor (R11130, EC 1.3.99.41). Catalysed by 3-(methylsulfanyl)propanoyl-CoA dehydrogenase: Psyr_4677, Psyr_4681.
  3'-Phosphoadenylyl sulfate => Adenylyl sulfate. 3'-Phosphoadenylyl sulfate + H2O <=> Adenylyl sulfate + Orthophosphate (R00508, EC 3.1.3.7). Catalysed by 3'(2'), 5'-bisphosphate nucleotidase: Psyr_4940.
  O-Succinyl-L-homoserine + Hydrogen sulfide => Succinate + L-Homocysteine. O-Succinyl-L-homoserine + Hydrogen sulfide <=> L-Homocysteine + Succinate (R01288, EC 2.5.1.-). Catalysed by O-succinylhomoserine sulfhydrylase: Psyr_1669.
  Hydrogen sulfide => Polysulfide. n Hydrogen sulfide + n Quinone <=> Polysulfide + n Hydroquinone (R10152, EC 1.8.5.4). Catalysed by sulfide:quinone oxidoreductase: Psyr_0079.
  Thiosulfate => Sulfite. Thiosulfate + Cyanide ion <=> Sulfite + Thiocyanate (R01931, EC 2.8.1.1). Catalysed by thiosulfate/3-mercaptopyruvate sulfurtransferase: Psyr_4756; thiosulfate sulfurtransferase: Psyr_4630.
  L-Homoserine => O-Succinyl-L-homoserine. Succinyl-CoA + L-Homoserine <=> CoA + O-Succinyl-L-homoserine (R01777, EC 2.3.1.46). Catalysed by homoserine O-acetyltransferase/O-succinyltransferase: Psyr_0474, Psyr_2638.
  Alkanesulfonate => Sulfite. Alkanesulfonate + Reduced FMN + Oxygen <=> Aldehyde + FMN + Sulfite + H2O (R07210, EC 1.14.14.5). Catalysed by FMN reductase: Psyr_3233; alkanesulfonate monooxygenase: Psyr_3247, Psyr_3599.
  Dimethyl sulfone => Methanesulfonic acid. Dimethyl sulfone + 2 Reduced FMN + 2 Oxygen <=> Methanesulfonic acid + Formaldehyde + 2 FMN + 2 H2O (R10203, EC 1.14.14.35). Catalysed by dimethylsulfone monooxygenase: Psyr_2280.
  Methanesulfonic acid => Sulfite. Methanesulfonic acid + Reduced FMN + Oxygen <=> FMN + Sulfite + H2O + Formaldehyde (R10206, EC 1.14.14.34, 1.14.14.5). Catalysed by FMN reductase: Psyr_3233; alkanesulfonate monooxygenase: Psyr_3247, Psyr_3599.

[Other genes on the map]
  Psyr_0081: ABC transporter [K02045; EC 7.3.2.3]
  Psyr_0083: Binding-protein-dependent transport systems inner membrane component [K02046]
  Psyr_0082: Binding-protein-dependent transport systems inner membrane component [K02047]
  Psyr_3383: extracellular solute-binding protein, family 1 [K02048]
  Psyr_0340: ABC transporter, periplasmic substrate-binding protein [K15553]
  Psyr_2209: ABC transporter, substrate-binding protein, aliphatic sulfonate [K15553]
  Psyr_2516: ABC transporter, substrate-binding protein, aliphatic sulfonate [K15553]
  Psyr_3603: ABC transporter, substrate-binding protein, aliphatic sulfonate [K15553]
  Psyr_3606: ABC transporter, substrate-binding protein, aliphatic sulfonate [K15553]
  Psyr_4824: ABC transporter, substrate-binding protein, aliphatic sulfonate [K15553]
  Psyr_4876: ABC transporter, substrate-binding protein, aliphatic sulfonate [K15553]
  Psyr_0339: Binding-protein-dependent transport systems inner membrane component [K15554]
  Psyr_2515: Binding-protein-dependent transport systems inner membrane component [K15554]
  Psyr_3598: Binding-protein-dependent transport systems inner membrane component [K15554]
  Psyr_4875: Binding-protein-dependent transport systems inner membrane component [K15554]
  Psyr_0338: ABC transporter [K15555; EC 7.6.2.14]
  Psyr_2514: ABC transporter [K15555; EC 7.6.2.14]
  Psyr_3597: ABC transporter [K15555; EC 7.6.2.14]
  Psyr_4874: ABC transporter [K15555; EC 7.6.2.14]
  Psyr_0084: extracellular solute-binding protein, family 1 [K23163]

[Modules complete in this genome]
  Cysteine biosynthesis, serine => cysteine (M00021)
  Assimilatory sulfate reduction, sulfate => H2S (M00176)
